iCBI665 (maranasgroup/iCTH669): Pyruvate metabolism
Organism: an organism or community that the file does not name
8 reactions and 8 genes.
The model file names no subsystems; reactions are grouped by the subsystem or pathway that their identifiers have in BiGG, VMH, KEGG or MetaCyc, so a group may be only a fragment of its pathway.

- CoA + Pyruvate → Acetyl CoA + Formate in the cytosol_0. Pyruvate formate lyase (EC 2.3.1.54), encoded by (CLO1313_RS08685_CDS_1 and CLO1313_RS08680_CDS_1) or CLO1313_RS09160_CDS_1.
- Acetyl CoA + H plus + NADH → Acetaldehyde + CoA + NAD in the cytosol_0. Acetaldehyde dehydrogenase (acetylating) (EC 1.2.1.10), encoded by CLO1313_RS09095_CDS_1 or CLO1313_RS14795_CDS_1.
- Acetaldehyde + H plus + NADH → Ethanol + NAD in the cytosol_0. Alcohol dehydrogenase (ethanol) (EC 1.1.1.1, 1.1.1.71), encoded by CLO1313_RS09095_CDS_1.
- Acetyl CoA + Phosphate ⇌ Acetylphosphate + CoA in the cytosol_0. Phosphotransacetylase (EC 2.3.1.8), encoded by CLO1313_RS06030_CDS_1.
- Acetylphosphate + ADP → Acetate + ATP in the cytosol_0. Acetate kinase (EC 2.7.2.1, 2.7.2.15), encoded by CLO1313_RS06035_CDS_1.
- Acetate + ATP + CoA → Acetyl CoA + AMP + H plus + PPi in the cytosol_0. Acetyl-CoA synthetase (EC 6.2.1.1), encoded by CLO1313_RS08515_CDS_1.
- Acetyl CoA + AMP + H plus → CoA + Acetyl adenylate in the cytosol_0. acetyl adenylate:CoA acetyltransferase (EC 6.2.1.1), encoded by CLO1313_RS08515_CDS_1.
- Acetyl adenylate + PPi → Acetate + ATP in the cytosol_0. ATP:acetate adenylyltransferase (EC 6.2.1.1), encoded by CLO1313_RS08515_CDS_1.